One subsystem of SRR9206076.asm1 (Gibbons-Lab/2021_microbiome_course_data), a genome-scale metabolic model of an organism or community that the file does not name: 3 reactions and 3 genes.
The model file names no subsystems; reactions are grouped by the subsystem or pathway that their identifiers have in BiGG, VMH, KEGG or MetaCyc, so a group may be only a fragment of its pathway.

- Alpha-L-Arabinan (3 subunits) + 2 H2O -> 3 L-Arabinose in the extracellular space. Alpha-N-arabinofuranosidase, encoded by k141_188_65.
- L-Arabinose + H+ + Nicotinamide adenine dinucleotide phosphate - reduced -> L Arabinitol + Nicotinamide adenine dinucleotide phosphate in the cytosol. Arabinose reductase (EC 1.1.1.2, 1.1.1.21), encoded by k141_125_129.
- ATP + D-Ribulose -> ADP + H+ + D-Ribulose 5-phosphate in the cytosol. D-ribulokinase (D-ribulose) (EC 2.7.1.16, 2.7.1.47), encoded by k141_14_18.

Subsystem: Pentose and glucuronate interconversions